Biosynthesis of nucleotide sugars - Lentisphaera profundi
KEGG pathway lpro01250
Organism: Lentisphaera profundi (Prokaryotes > Bacteria > Lentisphaerota > Lentisphaera)
Genes are placed on KEGG's reference pathway by orthology. The organism may not use every step.
Only part of this genome's gene assignments is listed here.
Class: Pathway map

ADP-LDmanHep biosynthesis, sedoheptulose-7P => ADP-LDmanHep (module M00064, complete in this genome):
(1) Sedoheptulose 7-phosphate <=> D-glycero-beta-D-manno-Heptose 7-phosphate (R05645, EC 5.3.1.28). Catalysed by D-sedoheptulose 7-phosphate isomerase: gmhA (PQO03_15770).
(2) D-glycero-beta-D-manno-Heptose 7-phosphate => D-glycero-beta-D-manno-Heptose 1,7-bisphosphate. ATP + D-glycero-beta-D-manno-Heptose 7-phosphate <=> ADP + D-glycero-beta-D-manno-Heptose 1,7-bisphosphate (R05646, EC 2.7.1.167). Catalysed by D-beta-D-heptose 7-phosphate kinase / D-beta-D-heptose 1-phosphate adenosyltransferase: PQO03_06970.
(3) D-glycero-beta-D-manno-Heptose 1,7-bisphosphate => D-glycero-beta-D-manno-Heptose 1-phosphate. D-glycero-beta-D-manno-Heptose 1,7-bisphosphate + H2O <=> D-glycero-beta-D-manno-Heptose 1-phosphate + Orthophosphate (R05647, EC 3.1.3.82). Catalysed by D-glycero-D-manno-heptose 1,7-bisphosphate phosphatase: PQO03_18390.
(4) D-glycero-beta-D-manno-Heptose 1-phosphate => ADP-D-glycero-beta-D-manno-heptose. ATP + D-glycero-beta-D-manno-Heptose 1-phosphate <=> Diphosphate + ADP-D-glycero-beta-D-manno-heptose (R05644, EC 2.7.7.70). Catalysed by D-beta-D-heptose 7-phosphate kinase / D-beta-D-heptose 1-phosphate adenosyltransferase: PQO03_06970; D-glycero-beta-D-manno-heptose 1-phosphate adenylyltransferase: PQO03_12375.
(5) ADP-D-glycero-beta-D-manno-heptose <=> ADP-L-glycero-beta-D-manno-heptose (R05176, EC 5.1.3.20). Catalysed by ADP-L-glycero-D-manno-heptose 6-epimerase: PQO03_01865.

UDP-GalNAcA biosynthesis, UDP-GlcNAc => UDP-GalNAcA (module M01036, complete in this genome):
(1) UDP-N-acetyl-alpha-D-glucosamine => UDP-N-acetyl-2-amino-2-deoxy-D-glucuronate. UDP-N-acetyl-alpha-D-glucosamine + 2 NAD+ + H2O <=> UDP-N-acetyl-2-amino-2-deoxy-D-glucuronate + 2 NADH + 2 H+ (R00421, EC 1.1.1.136). Catalysed by UDP-N-acetyl-D-glucosamine/UDP-N-acetyl-D-galactosamine dehydrogenase: tviB (PQO03_06280), PQO03_15085, PQO03_20555.
(2) UDP-N-acetyl-2-amino-2-deoxy-D-glucuronate <=> UDP-N-acetyl-D-galactosaminuronic acid (R08706, EC 5.1.3.45). Catalysed by UDP-N-acetylglucosamine/UDP-N-acetyl-alpha-D-glucosaminouronate 4-epimerase: PQO03_06275.
(3) From the substrate of step 1: UDP-N-acetyl-alpha-D-glucosamine <=> UDP-N-acetyl-D-galactosamine (R00418, EC 5.1.3.7). Catalysed by UDP-N-acetylglucosamine/UDP-N-acetyl-alpha-D-glucosaminouronate 4-epimerase: PQO03_06275.
(4) UDP-N-acetyl-D-galactosamine => UDP-N-acetyl-D-galactosaminuronic acid. UDP-N-acetyl-D-galactosamine + 2 NAD+ + H2O <=> UDP-N-acetyl-D-galactosaminuronic acid + 2 NADH + 2 H+ (R06894, EC 1.1.1.-). Catalysed by UDP-N-acetyl-D-glucosamine/UDP-N-acetyl-D-galactosamine dehydrogenase: tviB, PQO03_15085, PQO03_20555.

UDP-Glc biosynthesis, Glc => UDP-Glc (module M00549, complete in this genome):
(1) alpha-D-Glucose => alpha-D-Glucose 6-phosphate. ATP + alpha-D-Glucose <=> ADP + alpha-D-Glucose 6-phosphate (R01786, EC 2.7.1.2). Catalysed by glucokinase: PQO03_16730.
(2) alpha-D-Glucose 6-phosphate => D-Glucose 1-phosphate. D-Glucose 1-phosphate <=> alpha-D-Glucose 6-phosphate (R00959, EC 5.4.2.2). Catalysed by phosphoglucomutase: pgm (PQO03_19985).
(3) D-Glucose 1-phosphate => UDP-glucose. Reaction R00289.

GDP-L-Fuc biosynthesis, GDP-Man => GDP-L-Fuc (module M01016, complete in this genome):
(1) GDP-mannose => GDP-4-dehydro-6-deoxy-D-mannose. GDP-mannose <=> GDP-4-dehydro-6-deoxy-D-mannose + H2O (R00888, EC 4.2.1.47). Catalysed by GDPmannose 4,6-dehydratase: gmd (PQO03_14980).
(2) GDP-4-dehydro-6-deoxy-D-mannose => GDP-L-fucose. GDP-L-fucose + NADP+ <=> GDP-4-dehydro-6-deoxy-D-mannose + NADPH + H+ (R05692, EC 1.1.1.271). Catalysed by GDP-L-fucose synthase: PQO03_10245.

UDP-GlcA/GalA biosynthesis, UDP-Glc => UDP-GlcA => UDP-GalA (module M00999, complete in this genome):
(1) UDP-glucose => UDP-glucuronate. UDP-glucose + H2O + 2 NAD+ <=> UDP-glucuronate + 2 NADH + 2 H+ (R00286, EC 1.1.1.22). Catalysed by UDPglucose 6-dehydrogenase: PQO03_15000, PQO03_20600.
(2) UDP-glucuronate <=> UDP-D-galacturonate (R01385, EC 5.1.3.6). Catalysed by UDP-glucuronate 4-epimerase: PQO03_14910.

GDP-D-Rha4N biosynthesis, Fru-6P => GDP-D-Rha4N (module M01006, partly present):
(1) D-Fructose 6-phosphate <=> D-Mannose 6-phosphate. Reaction R00772.
(2) D-Mannose 6-phosphate <=> D-Mannose 1-phosphate (R01818, EC 5.4.2.8). Catalysed by phosphomannomutase: PQO03_10235, PQO03_14370, PQO03_17305.
(3) D-Mannose 1-phosphate => GDP-mannose. GTP + D-Mannose 1-phosphate <=> Diphosphate + GDP-mannose (R00885, EC 2.7.7.13). Catalysed by mannose-1-phosphate guanylyltransferase: PQO03_09690, PQO03_10240.
(4) GDP-mannose => GDP-4-dehydro-6-deoxy-D-mannose. Reaction R00888 (gmd), as in step 1 of module M01016.
(5) GDP-4-dehydro-6-deoxy-D-mannose => GDP-4-amino-4,6-dideoxy-alpha-D-mannose. GDP-4-amino-4,6-dideoxy-alpha-D-mannose + 2-Oxoglutarate <=> GDP-4-dehydro-6-deoxy-D-mannose + L-Glutamate (R10460, EC 2.6.1.102). Catalysed by perosamine synthetase: PQO03_09610.

CMP-KDO biosynthesis, ribulose-5P => CMP-KDO (module M00063, partly present):
(1) D-Ribulose 5-phosphate => D-Arabinose 5-phosphate. D-Arabinose 5-phosphate <=> D-Ribulose 5-phosphate (R01530, EC 5.3.1.13). Catalysed by arabinose-5-phosphate isomerase: PQO03_15645.
(2) D-Arabinose 5-phosphate => 3-Deoxy-D-manno-octulosonate 8-phosphate. 3-Deoxy-D-manno-octulosonate 8-phosphate + Orthophosphate <=> Phosphoenolpyruvate + D-Arabinose 5-phosphate + H2O (R03254, EC 2.5.1.55). Catalysed by 2-dehydro-3-deoxyphosphooctonate aldolase (KDO 8-P synthase): kdsA (PQO03_21620).
(3) 3-Deoxy-D-manno-octulosonate 8-phosphate => 3-Deoxy-D-manno-octulosonate. Reaction R03350.
(4) 3-Deoxy-D-manno-octulosonate => CMP-3-deoxy-D-manno-octulosonate. CTP + 3-Deoxy-D-manno-octulosonate <=> Diphosphate + CMP-3-deoxy-D-manno-octulosonate (R03351, EC 2.7.7.38). Catalysed by 3-deoxy-manno-octulosonate cytidylyltransferase (CMP-KDO synthetase): kdsB (PQO03_17275).

dTDP-L-Rha biosynthesis, Glc-1P => dTDP-L-Rha (module M00793, partly present):
(1) D-Glucose 1-phosphate => dTDP-glucose. dTTP + D-Glucose 1-phosphate <=> Diphosphate + dTDP-glucose (R02328, EC 2.7.7.24). Catalysed by glucose-1-phosphate thymidylyltransferase: rfbA (PQO03_09580), rfbA (PQO03_15005).
(2) dTDP-glucose => dTDP-4-oxo-6-deoxy-D-glucose. dTDP-glucose <=> dTDP-4-oxo-6-deoxy-D-glucose + H2O (R06513, EC 4.2.1.46). Catalysed by dTDP-glucose 4,6-dehydratase: rfbB (PQO03_10230), rfbB (PQO03_15105).
(3) dTDP-4-oxo-6-deoxy-D-glucose => dTDP-4-dehydro-beta-L-rhamnose. Reaction R06514.
(4) dTDP-4-dehydro-beta-L-rhamnose => dTDP-L-rhamnose. dTDP-L-rhamnose + NADP+ <=> dTDP-4-dehydro-beta-L-rhamnose + NADPH + H+ (R02777, EC 1.1.1.133). Catalysed by dTDP-4-dehydrorhamnose reductase: PQO03_10705.

UDP-MurNAc biosynthesis, Fru-6P => UDP-MurNAc (module M00995, partly present):
(1) D-Fructose 6-phosphate => D-Glucosamine 6-phosphate. L-Glutamine + D-Fructose 6-phosphate <=> L-Glutamate + D-Glucosamine 6-phosphate (R00768, EC 2.6.1.16). Catalysed by glutamine---fructose-6-phosphate transaminase (isomerizing): glmS (PQO03_06470).
(2) D-Glucosamine 6-phosphate => alpha-D-Glucosamine 1-phosphate. alpha-D-Glucosamine 1-phosphate <=> D-Glucosamine 6-phosphate (R02060, EC 5.4.2.10). Catalysed by phosphoglucosamine mutase: glmM (PQO03_00195).
(3) alpha-D-Glucosamine 1-phosphate => N-Acetyl-alpha-D-glucosamine 1-phosphate. Reaction R05332.
(4) N-Acetyl-alpha-D-glucosamine 1-phosphate => UDP-N-acetyl-alpha-D-glucosamine. Reaction R00416.
(5) UDP-N-acetyl-alpha-D-glucosamine => UDP-N-acetyl-3-(1-carboxyvinyl)-D-glucosamine. Phosphoenolpyruvate + UDP-N-acetyl-alpha-D-glucosamine <=> UDP-N-acetyl-3-(1-carboxyvinyl)-D-glucosamine + Orthophosphate (R00660, EC 2.5.1.7). Catalysed by UDP-N-acetylglucosamine 1-carboxyvinyltransferase: murA (PQO03_07200).
(6) UDP-N-acetyl-3-(1-carboxyvinyl)-D-glucosamine => UDP-N-acetylmuramate. Reaction R03191 or R03192.

UDP-ManNAc3NAcA biosynthesis, UDP-GlcNAc => UDP-ManNAc3NAcA (module M01035, partly present):
(1) UDP-N-acetyl-alpha-D-glucosamine => UDP-N-acetyl-2-amino-2-deoxy-D-glucuronate. Reaction R00421 (tviB, PQO03_15085, PQO03_20555), as in step 1 of module M01036.
(2) UDP-N-acetyl-2-amino-2-deoxy-D-glucuronate => UDP-2-acetamido-2-deoxy-alpha-D-ribo-hex-3-uluronate. UDP-N-acetyl-2-amino-2-deoxy-D-glucuronate + NAD+ <=> UDP-2-acetamido-2-deoxy-alpha-D-ribo-hex-3-uluronate + NADH + H+ (R10140, EC 1.1.1.335). Catalysed by UDP-N-acetyl-2-amino-2-deoxyglucuronate dehydrogenase: PQO03_15080.
(3) UDP-2-acetamido-2-deoxy-alpha-D-ribo-hex-3-uluronate => UDP-2-acetamido-3-amino-2,3-dideoxy-alpha-D-glucuronate. Reaction R10141.
(4) UDP-2-acetamido-3-amino-2,3-dideoxy-alpha-D-glucuronate => UDP-2,3-diacetamido-2,3-dideoxy-alpha-D-glucuronate. Acetyl-CoA + UDP-2-acetamido-3-amino-2,3-dideoxy-alpha-D-glucuronate <=> CoA + UDP-2,3-diacetamido-2,3-dideoxy-alpha-D-glucuronate (R10100, EC 2.3.1.201). Catalysed by UDP-2-acetamido-3-amino-2,3-dideoxy-glucuronate N-acetyltransferase: PQO03_15075.
(5) UDP-2,3-diacetamido-2,3-dideoxy-alpha-D-glucuronate => UDP-2,3-diacetamido-2,3-dideoxy-alpha-D-mannuronate. Reaction R09600.

GDP-DDmanHep biosynthesis, sedoheptulose-7P => GDP-DDmanHep (module M01028, partly present):
(1) Sedoheptulose 7-phosphate <=> D-glycero-alpha-D-manno-Heptose 7-phosphate (R09769, EC 5.3.1.28). Catalysed by D-sedoheptulose 7-phosphate isomerase: gmhA.
(2) D-glycero-alpha-D-manno-Heptose 7-phosphate => D-glycero-alpha-D-manno-Heptose 1,7-bisphosphate. Reaction R09770.
(3) D-glycero-alpha-D-manno-Heptose 1,7-bisphosphate => D-glycero-alpha-D-manno-Heptose 1-phosphate. D-glycero-alpha-D-manno-Heptose 1,7-bisphosphate + H2O <=> D-glycero-alpha-D-manno-Heptose 1-phosphate + Orthophosphate (R09771, EC 3.1.3.83). Catalysed by D-glycero-D-manno-heptose 1,7-bisphosphate phosphatase: PQO03_18390.
(4) D-glycero-alpha-D-manno-Heptose 1-phosphate => GDP-D-glycero-alpha-D-manno-heptose. Reaction R09772.

Further reactions:
* N-Acetyl-D-mannosamine 6-phosphate => N-Acetylneuraminate 9-phosphate. N-Acetylneuraminate 9-phosphate + Orthophosphate <=> N-Acetyl-D-mannosamine 6-phosphate + Phosphoenolpyruvate + H2O (R04435, EC 2.5.1.56). Catalysed by N-acetylneuraminate synthase: PQO03_09635.
* N-Acetyl-D-mannosamine => N-Acetylneuraminate. N-Acetylneuraminate + Orthophosphate <=> N-Acetyl-D-mannosamine + Phosphoenolpyruvate + H2O (R01804, EC 2.5.1.56). Catalysed by N-acetylneuraminate synthase: PQO03_09635.
* UDP-glucuronate => UDP-D-xylose. UDP-glucuronate <=> UDP-D-xylose + CO2 (R01384, EC 4.1.1.35). Catalysed by UDP-glucuronate decarboxylase: PQO03_14995, PQO03_20590.
* alpha-D-Galactose => alpha-D-Galactose 1-phosphate. ATP + alpha-D-Galactose <=> ADP + alpha-D-Galactose 1-phosphate (R01092, EC 2.7.1.6). Catalysed by galactokinase: galK (PQO03_10380).
* UDP-glucose <=> UDP-alpha-D-galactose (R00291, EC 5.1.3.2). Catalysed by UDP-glucose 4-epimerase: galE (PQO03_08735), galE (PQO03_10385).
* D-Glucose 1-phosphate => ADP-glucose. ATP + D-Glucose 1-phosphate <=> Diphosphate + ADP-glucose (R00948, EC 2.7.7.27). Catalysed by glucose-1-phosphate adenylyltransferase: glgC (PQO03_14740).
* alpha-D-Glucose 6-phosphate <=> D-Fructose 6-phosphate (R13199, EC 5.3.1.9). Catalysed by glucose-6-phosphate isomerase: PQO03_04725.
* D-Fructose => D-Fructose 6-phosphate. ATP + D-Fructose <=> ADP + D-Fructose 6-phosphate (R00760, EC 2.7.1.4). Catalysed by fructokinase: PQO03_16880, PQO03_17900.

Modules complete in this genome:
* ADP-LDmanHep biosynthesis, sedoheptulose-7P => ADP-LDmanHep (M00064)
* UDP-Glc biosynthesis, Glc => UDP-Glc (M00549)
* GDP-L-Fuc biosynthesis, GDP-Man => GDP-L-Fuc (M01016)
* UDP-GalNAcA biosynthesis, UDP-GlcNAc => UDP-GalNAcA (M01036)
* UDP-GlcA/GalA biosynthesis, UDP-Glc => UDP-GlcA => UDP-GalA (M00999)
